Path2Models BMID000000142336: Zeatin biosynthesis
Organism: Anaerobaculum mobile (strain ATCC BAA-54 / DSM 13181 / NGA)
1 reaction and 1 gene.
The model assigns no subsystems; reactions are grouped by the KEGG pathway of their KEGG reaction, so a group may be only a fragment of its pathway. Arrows are two-way because the pipeline did not curate directions.

1. delta2-isopentenyl-diphosphate:tRNA isopentenyltransferase, EC 2.5.1.75, 2.5.1.8
   Dimethylallyl diphosphate + polynucleotide ⇌ diphosphate(3-) + tRNA containing 6-isopentenyladenosine  (intracellular)
   Genes: Anamo_0781